One subsystem of Lactobacillus helveticus strain D76 (Tjmoutinho/Lactobacillus), a genome-scale metabolic model of Lactobacillus helveticus: 12 reactions and 7 genes.
The model file names no subsystems; reactions are grouped by the subsystem or pathway that their identifiers have in BiGG, VMH, KEGG or MetaCyc, so a group may be only a fragment of its pathway.

1. GTP 8,9-hydrolase, EC 3.5.4.16
   H2O + GTP -> Formamidopyrimidine nucleoside triphosphate  (cytosol)
   Genes: 1587__SBML_DOT*SBML_DOT__peg_._536 or 1587__SBML_DOT*SBML_DOT__peg_._226

2. formamidopyrimidine nucleoside triphosphate amidohydrolase, EC 3.5.4.16
   H2O + Formamidopyrimidine nucleoside triphosphate <-> Formate + H+ + 2,5-Diaminopyrimidine nucleoside triphosphate  (cytosol)
   Genes: 1587__SBML_DOT*SBML_DOT__peg_._536 or 1587__SBML_DOT*SBML_DOT__peg_._226

3. 2,5-Diaminopyrimidine nucleoside triphosphate mutase, EC 3.5.4.16
   2,5-Diaminopyrimidine nucleoside triphosphate <-> 2,5-Diamino-6-(5'-triphosphoryl-3',4'-trihydroxy-2'-oxopentyl)- amino-4-oxopyrimidine  (cytosol)
   Genes: 1587__SBML_DOT*SBML_DOT__peg_._536 or 1587__SBML_DOT*SBML_DOT__peg_._226

4. 2-Amino-4-hydroxy-6-(erythro-1,2,3-trihydroxypropyl) dihydropteridine triphosphate hydrolase, EC 3.5.4.16
   2,5-Diamino-6-(5'-triphosphoryl-3',4'-trihydroxy-2'-oxopentyl)- amino-4-oxopyrimidine -> H2O + 7,8-Dihydroneopterin 3'-triphosphate  (cytosol)
   Genes: 1587__SBML_DOT*SBML_DOT__peg_._536 or 1587__SBML_DOT*SBML_DOT__peg_._226

5. Dihydroneopterin triphosphate pyrophosphatase, EC 3.6.1.-, 3.6.1.67
   H2O + 7,8-Dihydroneopterin 3'-triphosphate -> PPi + 2 H+ + Dihydroneopterin phosphate  (cytosol)
   Genes: 1587__SBML_DOT*SBML_DOT__peg_._539

6. Dihydroneopterin monophosphate dephosphorylase, EC 3.6.1.-
   H2O + Dihydroneopterin phosphate -> Phosphate + Dihydroneopterin  (cytosol)
   Genes: 1587__SBML_DOT*SBML_DOT__peg_._539

7. 2-amino-4-hydroxy-6-(D-erythro-1,2,3-trihydroxypropyl)-7,8-dihydropteridine glycolaldehyde-lyase, EC 4.1.2.25
   Dihydroneopterin <-> Glycolaldehyde + 6-hydroxymethyl dihydropterin  (cytosol)
   Genes: 1587__SBML_DOT*SBML_DOT__peg_._535

8. ATP:2-amino-4-hydroxy-6-hydroxymethyl-7,8-dihydropteridine 6'-pyrophosphotransferase, EC 2.7.6.3
   ATP + 6-hydroxymethyl dihydropterin <-> AMP + H+ + 2-Amino-4-hydroxy-6-hydroxymethyl-7-8-dihydropteridinediphosphate  (cytosol)
   Genes: 1587__SBML_DOT*SBML_DOT__peg_._536

9. 2-amino-4-hydroxy-6-hydroxymethyl-7,8-dihydropteridine-diphosphate:4-aminobenzoate 2-amino-4-hydroxydihydropteridine-6-methenyltransferase, EC 2.5.1.15
   ABEE + 2-Amino-4-hydroxy-6-hydroxymethyl-7-8-dihydropteridinediphosphate -> PPi + H+ + Dihydropteroate  (cytosol)
   Genes: 1587__SBML_DOT*SBML_DOT__peg_._538

10. 2-amino-4-hydroxy-6-hydroxymethyl-7,8-dihydropteridine:4-aminobenzoate 2-amino-4-hydroxydihydropteridine-6-methenyltransferase, EC 2.5.1.15
   ABEE + 6-hydroxymethyl dihydropterin <-> H2O + Dihydropteroate  (cytosol)
   Genes: 1587__SBML_DOT*SBML_DOT__peg_._538

11. 7,8-dihydropteroate:L-glutamate ligase (ADP-forming), EC 6.3.2.12, 6.3.2.17
   ATP + L-Glutamate + Dihydropteroate -> ADP + Phosphate + H+ + Dihydrofolate  (cytosol)
   Genes: (1587__SBML_DOT*SBML_DOT__peg_._150 or 1587__SBML_DOT*SBML_DOT__peg_._537) and (1587__SBML_DOT*SBML_DOT__peg_._150 or 1587__SBML_DOT*SBML_DOT__peg_._537)

12. Tetrahydrofolate:L-glutamate gamma-ligase (ADP-forming), EC 6.3.2.17
   ATP + L-Glutamate + Tetrahydrofolate -> ADP + Phosphate + H+ + THF-L-glutamate  (cytosol)
   Genes: (1587__SBML_DOT*SBML_DOT__peg_._150 or 1587__SBML_DOT*SBML_DOT__peg_._537) and (1587__SBML_DOT*SBML_DOT__peg_._150 or 1587__SBML_DOT*SBML_DOT__peg_._537)

Subsystem: Folate biosynthesis